Pathway: Biosynthesis of secondary metabolites - Thermoanaerobacterium xylanolyticum (part 1 of 2)
KEGG pathway txy01110
Organism: Thermoanaerobacterium xylanolyticum (Prokaryotes > Bacteria > Clostridia > Thermoanaerobacterium)
The steps and any description are KEGG's general ones. This genome's genes are matched to them by orthology.
Class: Pathway map

[Valine/isoleucine biosynthesis, pyruvate => valine / 2-oxobutanoate => isoleucine (module M00019, complete in this genome)]
(1) Pyruvate <=> (S)-2-Acetolactate. (S)-2-Acetolactate + CO2 <=> 2 Pyruvate (R00226, EC 2.2.1.6). Catalysed by acetolactate synthase I/II/III large subunit: Thexy_0019; acetolactate synthase I/III small subunit: Thexy_0012.
(2) (S)-2-Acetolactate <=> 3-Hydroxy-3-methyl-2-oxobutanoic acid (R05071, EC 1.1.1.86). Catalysed by ketol-acid reductoisomerase: Thexy_0013.
(3) 3-Hydroxy-3-methyl-2-oxobutanoic acid <=> (R)-2,3-Dihydroxy-3-methylbutanoate. (R)-2,3-Dihydroxy-3-methylbutanoate + NADP+ <=> 3-Hydroxy-3-methyl-2-oxobutanoic acid + NADPH + H+ (R04440, EC 1.1.1.86). Catalysed by ketol-acid reductoisomerase: Thexy_0013.
  Alternative to steps 2-3: (S)-2-Acetolactate => (R)-2,3-Dihydroxy-3-methylbutanoate. (R)-2,3-Dihydroxy-3-methylbutanoate + NADP+ <=> (S)-2-Acetolactate + NADPH + H+ (R04439, EC 1.1.1.86). Catalysed by ketol-acid reductoisomerase: Thexy_0013.
(4) (R)-2,3-Dihydroxy-3-methylbutanoate <=> 3-Methyl-2-oxobutanoic acid. (R)-2,3-Dihydroxy-3-methylbutanoate <=> 3-Methyl-2-oxobutanoic acid + H2O (R04441, EC 4.2.1.9). Catalysed by dihydroxy-acid dehydratase: Thexy_0018.
(5) 3-Methyl-2-oxobutanoic acid <=> L-Valine. L-Valine + 2-Oxoglutarate <=> 3-Methyl-2-oxobutanoic acid + L-Glutamate (R01214, EC 2.6.1.42). Catalysed by branched-chain amino acid aminotransferase: Thexy_1537.
(6) New starting compound: 2-Oxobutanoate <=> (S)-2-Aceto-2-hydroxybutanoate. Pyruvate + 2-Oxobutanoate <=> (S)-2-Aceto-2-hydroxybutanoate + CO2 (R08648, EC 2.2.1.6). Catalysed by acetolactate synthase I/II/III large subunit: Thexy_0019; acetolactate synthase I/III small subunit: Thexy_0012.
(7) (S)-2-Aceto-2-hydroxybutanoate <=> (R)-3-Hydroxy-3-methyl-2-oxopentanoate (R05069, EC 1.1.1.86). Catalysed by ketol-acid reductoisomerase: Thexy_0013.
(8) (R)-3-Hydroxy-3-methyl-2-oxopentanoate <=> (R)-2,3-Dihydroxy-3-methylpentanoate. (R)-2,3-Dihydroxy-3-methylpentanoate + NADP+ <=> (R)-3-Hydroxy-3-methyl-2-oxopentanoate + NADPH + H+ (R05068, EC 1.1.1.86). Catalysed by ketol-acid reductoisomerase: Thexy_0013.
(9) (R)-2,3-Dihydroxy-3-methylpentanoate <=> (S)-3-Methyl-2-oxopentanoic acid. (R)-2,3-Dihydroxy-3-methylpentanoate <=> (S)-3-Methyl-2-oxopentanoic acid + H2O (R05070, EC 4.2.1.9). Catalysed by dihydroxy-acid dehydratase: Thexy_0018.
(10) (S)-3-Methyl-2-oxopentanoic acid <=> L-Isoleucine. L-Isoleucine + 2-Oxoglutarate <=> (S)-3-Methyl-2-oxopentanoic acid + L-Glutamate (R02199, EC 2.6.1.42). Catalysed by branched-chain amino acid aminotransferase: Thexy_1537.

[Histidine biosynthesis, PRPP => histidine (module M00026, complete in this genome)]
(1) 5-Phospho-alpha-D-ribose 1-diphosphate <=> 1-(5-Phospho-D-ribosyl)-ATP. 1-(5-Phospho-D-ribosyl)-ATP + Diphosphate <=> ATP + 5-Phospho-alpha-D-ribose 1-diphosphate (R01071, EC 2.4.2.17). Catalysed by ATP phosphoribosyltransferase: Thexy_0445; ATP phosphoribosyltransferase regulatory subunit: Thexy_0444.
(2) 1-(5-Phospho-D-ribosyl)-ATP <=> Phosphoribosyl-AMP. 1-(5-Phospho-D-ribosyl)-ATP + H2O <=> Phosphoribosyl-AMP + Diphosphate (R04035, EC 3.6.1.31). Catalysed by phosphoribosyl-AMP cyclohydrolase / phosphoribosyl-ATP pyrophosphohydrolase: Thexy_0452.
(3) Phosphoribosyl-AMP <=> 5-(5-Phospho-D-ribosylaminoformimino)-1-(5-phosphoribosyl)-imidazole-4-carboxamide. Phosphoribosyl-AMP + H2O <=> 5-(5-Phospho-D-ribosylaminoformimino)-1-(5-phosphoribosyl)-imidazole-4-carboxamide (R04037, EC 3.5.4.19). Catalysed by phosphoribosyl-AMP cyclohydrolase / phosphoribosyl-ATP pyrophosphohydrolase: Thexy_0452.
(4) 5-(5-Phospho-D-ribosylaminoformimino)-1-(5-phosphoribosyl)-imidazole-4-carboxamide <=> N-(5'-Phospho-D-1'-ribulosylformimino)-5-amino-1-(5''-phospho-D-ribosyl)-4-imidazolecarboxamide (R04640, EC 5.3.1.16). Catalysed by phosphoribosylformimino-5-aminoimidazole carboxamide ribotide isomerase: Thexy_0450.
(5) N-(5'-Phospho-D-1'-ribulosylformimino)-5-amino-1-(5''-phospho-D-ribosyl)-4-imidazolecarboxamide <=> D-erythro-1-(Imidazol-4-yl)glycerol 3-phosphate. N-(5'-Phospho-D-1'-ribulosylformimino)-5-amino-1-(5''-phospho-D-ribosyl)-4-imidazolecarboxamide + L-Glutamine <=> D-erythro-1-(Imidazol-4-yl)glycerol 3-phosphate + 1-(5'-Phosphoribosyl)-5-amino-4-imidazolecarboxamide + L-Glutamate (R04558, EC 4.3.2.10). Catalysed by imidazole glycerol-phosphate synthase subunit HisF: Thexy_0451; imidazole glycerol-phosphate synthase subunit HisH: Thexy_0449.
(6) D-erythro-1-(Imidazol-4-yl)glycerol 3-phosphate <=> 3-(Imidazol-4-yl)-2-oxopropyl phosphate. D-erythro-1-(Imidazol-4-yl)glycerol 3-phosphate <=> 3-(Imidazol-4-yl)-2-oxopropyl phosphate + H2O (R03457, EC 4.2.1.19). Catalysed by imidazoleglycerol-phosphate dehydratase: Thexy_0448.
(7) 3-(Imidazol-4-yl)-2-oxopropyl phosphate <=> L-Histidinol phosphate. L-Histidinol phosphate + 2-Oxoglutarate <=> 3-(Imidazol-4-yl)-2-oxopropyl phosphate + L-Glutamate (R03243, EC 2.6.1.9). Catalysed by histidinol-phosphate aminotransferase: Thexy_0447.
(8) L-Histidinol phosphate <=> L-Histidinol. L-Histidinol phosphate + H2O <=> L-Histidinol + Orthophosphate (R03013, EC 3.1.3.15). Catalysed by histidinol-phosphatase (PHP family): Thexy_2251.
(9) L-Histidinol <=> L-Histidinal. L-Histidinol + NAD+ <=> L-Histidinal + NADH + H+ (R03012, EC 1.1.1.23). Catalysed by histidinol dehydrogenase: Thexy_0446.
(10) L-Histidinal <=> L-Histidine. L-Histidinal + H2O + NAD+ <=> L-Histidine + NADH + H+ (R01163, EC 1.1.1.23). Catalysed by histidinol dehydrogenase: Thexy_0446.

[Shikimate pathway, phosphoenolpyruvate + erythrose-4P => chorismate (module M00022, complete in this genome)]
(1) Phosphoenolpyruvate + D-Erythrose 4-phosphate <=> 2-Dehydro-3-deoxy-D-arabino-heptonate 7-phosphate. Phosphoenolpyruvate + D-Erythrose 4-phosphate + H2O <=> 2-Dehydro-3-deoxy-D-arabino-heptonate 7-phosphate + Orthophosphate (R01826, EC 2.5.1.54). Catalysed by 3-deoxy-7-phosphoheptulonate synthase: Thexy_1111, Thexy_2110.
(2) 2-Dehydro-3-deoxy-D-arabino-heptonate 7-phosphate <=> 3-Dehydroquinate. 2-Dehydro-3-deoxy-D-arabino-heptonate 7-phosphate <=> 3-Dehydroquinate + Orthophosphate (R03083, EC 4.2.3.4). Catalysed by 3-dehydroquinate synthase: Thexy_1109.
(3) 3-Dehydroquinate <=> 3-Dehydroshikimate. 3-Dehydroquinate <=> 3-Dehydroshikimate + H2O (R03084, EC 4.2.1.10). Catalysed by 3-dehydroquinate dehydratase II: Thexy_1171.
(4) 3-Dehydroshikimate <=> Shikimate. Shikimate + NADP+ <=> 3-Dehydroshikimate + NADPH + H+ (R02413, EC 1.1.1.25). Catalysed by shikimate dehydrogenase: Thexy_1154.
(5) Shikimate <=> Shikimate 3-phosphate. ATP + Shikimate <=> ADP + Shikimate 3-phosphate (R02412, EC 2.7.1.71). Catalysed by shikimate kinase: Thexy_1168.
(6) Shikimate 3-phosphate <=> 5-O-(1-Carboxyvinyl)-3-phosphoshikimate. Phosphoenolpyruvate + Shikimate 3-phosphate <=> Orthophosphate + 5-O-(1-Carboxyvinyl)-3-phosphoshikimate (R03460, EC 2.5.1.19). Catalysed by 3-phosphoshikimate 1-carboxyvinyltransferase: Thexy_1113.
(7) 5-O-(1-Carboxyvinyl)-3-phosphoshikimate <=> Chorismate. 5-O-(1-Carboxyvinyl)-3-phosphoshikimate <=> Chorismate + Orthophosphate (R01714, EC 4.2.3.5). Catalysed by chorismate synthase: Thexy_1023.

[Tryptophan biosynthesis, chorismate => tryptophan (module M00023, complete in this genome)]
(1) Chorismate <=> Anthranilate. Chorismate + Ammonia <=> Anthranilate + Pyruvate + H2O (R00985, EC 4.1.3.27). Catalysed by anthranilate synthase component I: Thexy_1473; anthranilate synthase component II: Thexy_1472. Alternatively: Chorismate + L-Glutamine <=> Anthranilate + Pyruvate + L-Glutamate (R00986, EC 4.1.3.27). Catalysed by anthranilate synthase component I: Thexy_1473; anthranilate synthase component II: Thexy_1472.
(2) Anthranilate <=> N-(5-Phospho-D-ribosyl)anthranilate. N-(5-Phospho-D-ribosyl)anthranilate + Diphosphate <=> Anthranilate + 5-Phospho-alpha-D-ribose 1-diphosphate (R01073, EC 2.4.2.18). Catalysed by anthranilate phosphoribosyltransferase: Thexy_1471.
(3) N-(5-Phospho-D-ribosyl)anthranilate <=> 1-(2-Carboxyphenylamino)-1-deoxy-D-ribulose 5-phosphate (R03509, EC 5.3.1.24). Catalysed by phosphoribosylanthranilate isomerase: Thexy_1469.
(4) 1-(2-Carboxyphenylamino)-1-deoxy-D-ribulose 5-phosphate <=> Indoleglycerol phosphate. 1-(2-Carboxyphenylamino)-1-deoxy-D-ribulose 5-phosphate <=> Indoleglycerol phosphate + CO2 + H2O (R03508, EC 4.1.1.48). Catalysed by indole-3-glycerol phosphate synthase: Thexy_1470.
(5) Indoleglycerol phosphate <=> L-Tryptophan. L-Serine + Indoleglycerol phosphate <=> L-Tryptophan + D-Glyceraldehyde 3-phosphate + H2O (R02722, EC 4.2.1.20). Catalysed by tryptophan synthase alpha chain: Thexy_1467; tryptophan synthase beta chain: Thexy_1468.

[Threonine biosynthesis, aspartate => homoserine => threonine (module M00018, complete in this genome)]
(1) L-Aspartate <=> 4-Phospho-L-aspartate. ATP + L-Aspartate <=> ADP + 4-Phospho-L-aspartate (R00480, EC 2.7.2.4). Catalysed by aspartate kinase: Thexy_1274.
(2) 4-Phospho-L-aspartate <=> L-Aspartate 4-semialdehyde. L-Aspartate 4-semialdehyde + Orthophosphate + NADP+ <=> 4-Phospho-L-aspartate + NADPH + H+ (R02291, EC 1.2.1.11). Catalysed by aspartate-semialdehyde dehydrogenase: Thexy_1656.
(3) L-Aspartate 4-semialdehyde <=> L-Homoserine. L-Homoserine + NAD+ <=> L-Aspartate 4-semialdehyde + NADH + H+ (R01773, EC 1.1.1.3). Catalysed by homoserine dehydrogenase: Thexy_2263. Alternatively: L-Homoserine + NADP+ <=> L-Aspartate 4-semialdehyde + NADPH + H+ (R01775, EC 1.1.1.3). Catalysed by homoserine dehydrogenase: Thexy_2263.
(4) L-Homoserine <=> O-Phospho-L-homoserine. ATP + L-Homoserine <=> ADP + O-Phospho-L-homoserine (R01771, EC 2.7.1.39). Catalysed by homoserine kinase: Thexy_2261.
(5) O-Phospho-L-homoserine <=> L-Threonine. O-Phospho-L-homoserine + H2O <=> L-Threonine + Orthophosphate (R01466, EC 4.2.3.1). Catalysed by threonine synthase: Thexy_2262.

[Leucine biosynthesis, 2-oxoisovalerate => 2-oxoisocaproate (module M00432, complete in this genome)]
(1) 3-Methyl-2-oxobutanoic acid + Acetyl-CoA <=> alpha-Isopropylmalate. alpha-Isopropylmalate + CoA <=> Acetyl-CoA + 3-Methyl-2-oxobutanoic acid + H2O (R01213, EC 2.3.3.13). Catalysed by 2-isopropylmalate synthase: Thexy_0014, Thexy_0776.
(2) alpha-Isopropylmalate <=> (2R,3S)-3-Isopropylmalate. alpha-Isopropylmalate <=> 2-Isopropylmaleate + H2O (R03968, EC 4.2.1.33). Catalysed by 3-isopropylmalate/(R)-2-methylmalate dehydratase large subunit: Thexy_0015; 3-isopropylmalate/(R)-2-methylmalate dehydratase small subunit: Thexy_0016. Then: (2R,3S)-3-Isopropylmalate <=> 2-Isopropylmaleate + H2O (R04001, EC 4.2.1.33). Catalysed by 3-isopropylmalate/(R)-2-methylmalate dehydratase large subunit: Thexy_0015; 3-isopropylmalate/(R)-2-methylmalate dehydratase small subunit: Thexy_0016.
(3) (2R,3S)-3-Isopropylmalate => 4-Methyl-2-oxopentanoate. (2R,3S)-3-Isopropylmalate + NAD+ <=> (2S)-2-Isopropyl-3-oxosuccinate + NADH + H+ (R04426, EC 1.1.1.85). Catalysed by 3-isopropylmalate dehydrogenase: Thexy_0017. Then: 4-Methyl-2-oxopentanoate + CO2 <=> (2S)-2-Isopropyl-3-oxosuccinate (R01652). Non-enzymatic.

[Cysteine biosynthesis, serine => cysteine (module M00021, complete in this genome)]
(1) L-Serine <=> O-Acetyl-L-serine. L-Serine + Acetyl-CoA <=> O-Acetyl-L-serine + CoA (R00586, EC 2.3.1.30). Catalysed by serine O-acetyltransferase: Thexy_0312.
(2) O-Acetyl-L-serine + Hydrogen sulfide <=> L-Cysteine. O-Acetyl-L-serine + Hydrogen sulfide <=> L-Cysteine + Acetate (R00897, EC 2.5.1.47). Catalysed by cysteine synthase: Thexy_0591.

[Riboflavin biosynthesis, plants and bacteria, GTP => riboflavin/FMN/FAD (module M00125, partly present)]
(1) GTP <=> 2,5-Diamino-6-(5-phospho-D-ribosylamino)pyrimidin-4(3H)-one. GTP + 4 H2O <=> Formate + 2,5-Diamino-6-(5-phospho-D-ribosylamino)pyrimidin-4(3H)-one + 2 Orthophosphate (R00425, EC 3.5.4.25). Catalysed by 3,4-dihydroxy 2-butanone 4-phosphate synthase / GTP cyclohydrolase II: Thexy_0022.
(2) 2,5-Diamino-6-(5-phospho-D-ribosylamino)pyrimidin-4(3H)-one <=> 5-Amino-6-(5'-phosphoribosylamino)uracil. 2,5-Diamino-6-(5-phospho-D-ribosylamino)pyrimidin-4(3H)-one + H2O <=> 5-Amino-6-(5'-phosphoribosylamino)uracil + Ammonia (R03459, EC 3.5.4.26). Catalysed by diaminohydroxyphosphoribosylaminopyrimidine deaminase / 5-amino-6-(5-phosphoribosylamino)uracil reductase: Thexy_0020.
(3) 5-Amino-6-(5'-phosphoribosylamino)uracil <=> 5-Amino-6-(5'-phospho-D-ribitylamino)uracil. 5-Amino-6-(5'-phospho-D-ribitylamino)uracil + NADP+ <=> 5-Amino-6-(5'-phosphoribosylamino)uracil + NADPH + H+ (R03458, EC 1.1.1.193). Catalysed by diaminohydroxyphosphoribosylaminopyrimidine deaminase / 5-amino-6-(5-phosphoribosylamino)uracil reductase: Thexy_0020.
(4) 5-Amino-6-(5'-phospho-D-ribitylamino)uracil <=> 5-Amino-6-(1-D-ribitylamino)uracil. Reaction R07280. No gene is listed for this step.
(5) New starting compound: D-Ribulose 5-phosphate <=> L-3,4-Dihydroxybutan-2-one 4-phosphate. D-Ribulose 5-phosphate <=> L-3,4-Dihydroxybutan-2-one 4-phosphate + Formate (R07281, EC 4.1.99.12). Catalysed by 3,4-dihydroxy 2-butanone 4-phosphate synthase / GTP cyclohydrolase II: Thexy_0022.
(6) 5-Amino-6-(1-D-ribitylamino)uracil + L-3,4-Dihydroxybutan-2-one 4-phosphate <=> 6,7-Dimethyl-8-(D-ribityl)lumazine. 5-Amino-6-(1-D-ribitylamino)uracil + L-3,4-Dihydroxybutan-2-one 4-phosphate <=> 6,7-Dimethyl-8-(D-ribityl)lumazine + 2 H2O + Orthophosphate (R04457, EC 2.5.1.78). Catalysed by 6,7-dimethyl-8-ribityllumazine synthase: Thexy_0023.
(7) 6,7-Dimethyl-8-(D-ribityl)lumazine <=> Riboflavin. 2 6,7-Dimethyl-8-(D-ribityl)lumazine <=> Riboflavin + 5-Amino-6-(1-D-ribitylamino)uracil (R00066, EC 2.5.1.9). Catalysed by riboflavin synthase: Thexy_0021.
(8) Riboflavin <=> FMN. ATP + Riboflavin <=> ADP + FMN (R00549, EC 2.7.1.26). Catalysed by riboflavin kinase / FMN adenylyltransferase: Thexy_1282.
(9) FMN <=> FAD. ATP + FMN <=> Diphosphate + FAD (R00161, EC 2.7.7.2). Catalysed by riboflavin kinase / FMN adenylyltransferase: Thexy_1282.

[C5 isoprenoid biosynthesis, non-mevalonate pathway (module M00096, partly present)]
(1) D-Glyceraldehyde 3-phosphate + Pyruvate <=> 1-Deoxy-D-xylulose 5-phosphate. Pyruvate + D-Glyceraldehyde 3-phosphate <=> 1-Deoxy-D-xylulose 5-phosphate + CO2 (R05636, EC 2.2.1.7). Catalysed by 1-deoxy-D-xylulose-5-phosphate synthase: Thexy_1190.
(2) 1-Deoxy-D-xylulose 5-phosphate <=> 2-C-Methyl-D-erythritol 4-phosphate. 2-C-Methyl-D-erythritol 4-phosphate + NADP+ <=> 1-Deoxy-D-xylulose 5-phosphate + NADPH + H+ (R05688, EC 1.1.1.267). Catalysed by 1-deoxy-D-xylulose-5-phosphate reductoisomerase: Thexy_1295.
(3) 2-C-Methyl-D-erythritol 4-phosphate <=> 4-(Cytidine 5'-diphospho)-2-C-methyl-D-erythritol. 2-C-Methyl-D-erythritol 4-phosphate + CTP <=> 4-(Cytidine 5'-diphospho)-2-C-methyl-D-erythritol + Diphosphate (R05633, EC 2.7.7.60). Catalysed by 2-C-methyl-D-erythritol 4-phosphate cytidylyltransferase: Thexy_0306.
(4) 4-(Cytidine 5'-diphospho)-2-C-methyl-D-erythritol <=> 2-Phospho-4-(cytidine 5'-diphospho)-2-C-methyl-D-erythritol. 4-(Cytidine 5'-diphospho)-2-C-methyl-D-erythritol + ATP <=> 2-Phospho-4-(cytidine 5'-diphospho)-2-C-methyl-D-erythritol + ADP (R05634, EC 2.7.1.148). Catalysed by 4-diphosphocytidyl-2-C-methyl-D-erythritol kinase: Thexy_0159.
(5) 2-Phospho-4-(cytidine 5'-diphospho)-2-C-methyl-D-erythritol <=> 2-C-Methyl-D-erythritol 2,4-cyclodiphosphate. 2-Phospho-4-(cytidine 5'-diphospho)-2-C-methyl-D-erythritol <=> 2-C-Methyl-D-erythritol 2,4-cyclodiphosphate + CMP (R05637, EC 4.6.1.12). Catalysed by 2-C-methyl-D-erythritol 2,4-cyclodiphosphate synthase: Thexy_0308.
(6) 2-C-Methyl-D-erythritol 2,4-cyclodiphosphate <=> 1-Hydroxy-2-methyl-2-butenyl 4-diphosphate. 2-C-Methyl-D-erythritol 2,4-cyclodiphosphate + 2 Reduced ferredoxin <=> 1-Hydroxy-2-methyl-2-butenyl 4-diphosphate + H2O + 2 Oxidized ferredoxin (R08689, EC 1.17.7.1). Catalysed by (E)-4-hydroxy-3-methylbut-2-enyl-diphosphate synthase: Thexy_1293. Alternatively: 1-Hydroxy-2-methyl-2-butenyl 4-diphosphate + H2O + Oxidized flavodoxin <=> 2-C-Methyl-D-erythritol 2,4-cyclodiphosphate + Reduced flavodoxin (R10859, EC 1.17.7.3). Catalysed by (E)-4-hydroxy-3-methylbut-2-enyl-diphosphate synthase: Thexy_1293.
(7) 1-Hydroxy-2-methyl-2-butenyl 4-diphosphate <=> Isopentenyl diphosphate. 1-Hydroxy-2-methyl-2-butenyl 4-diphosphate + 2 Reduced ferredoxin + 2 H+ <=> Isopentenyl diphosphate + 2 Oxidized ferredoxin + H2O (R05884, EC 1.17.7.4). Catalysed by 4-hydroxy-3-methylbut-2-en-1-yl diphosphate reductase: Thexy_1238.
(8) Isopentenyl diphosphate <=> Dimethylallyl diphosphate. Reaction R01123. No gene is listed for this step.

[Lysine biosynthesis, DAP aminotransferase pathway, aspartate => lysine (module M00527, partly present)]
(1) L-Aspartate <=> 4-Phospho-L-aspartate. Reaction R00480 (Thexy_1274), as in step 1 of module M00018.
(2) 4-Phospho-L-aspartate <=> L-Aspartate 4-semialdehyde. Reaction R02291 (Thexy_1656), as in step 2 of module M00018.
(3) L-Aspartate 4-semialdehyde <=> (2S,4S)-4-Hydroxy-2,3,4,5-tetrahydrodipicolinate. L-Aspartate 4-semialdehyde + Pyruvate <=> (2S,4S)-4-Hydroxy-2,3,4,5-tetrahydrodipicolinate + H2O (R10147, EC 4.3.3.7). Catalysed by 4-hydroxy-tetrahydrodipicolinate synthase: Thexy_1657.
(4) (2S,4S)-4-Hydroxy-2,3,4,5-tetrahydrodipicolinate <=> 2,3,4,5-Tetrahydrodipicolinate. 2,3,4,5-Tetrahydrodipicolinate + NAD+ + H2O <=> (2S,4S)-4-Hydroxy-2,3,4,5-tetrahydrodipicolinate + NADH + H+ (R04198, EC 1.17.1.8). Catalysed by 4-hydroxy-tetrahydrodipicolinate reductase: Thexy_1658. Alternatively: 2,3,4,5-Tetrahydrodipicolinate + NADP+ + H2O <=> (2S,4S)-4-Hydroxy-2,3,4,5-tetrahydrodipicolinate + NADPH + H+ (R04199, EC 1.17.1.8). Catalysed by 4-hydroxy-tetrahydrodipicolinate reductase: Thexy_1658.
(5) 2,3,4,5-Tetrahydrodipicolinate <=> LL-2,6-Diaminoheptanedioate. Reaction R07613. No gene is listed for this step.
(6) LL-2,6-Diaminoheptanedioate <=> meso-2,6-Diaminoheptanedioate (R02735, EC 5.1.1.7). Catalysed by diaminopimelate epimerase: Thexy_1400.
(7) meso-2,6-Diaminoheptanedioate <=> L-Lysine. meso-2,6-Diaminoheptanedioate <=> L-Lysine + CO2 (R00451, EC 4.1.1.20). Catalysed by diaminopimelate decarboxylase: Thexy_0507.

[Ornithine-ammonia cycle (module M00978, partly present)]
(1) Ammonia <=> L-Glutamine. ATP + L-Glutamate + Ammonia <=> ADP + Orthophosphate + L-Glutamine (R00253, EC 6.3.1.2). Catalysed by glutamine synthetase: Thexy_1486, Thexy_1653.
(2) L-Glutamine <=> Carbamoyl phosphate. 2 ATP + L-Glutamine + HCO3- + H2O <=> 2 ADP + Orthophosphate + L-Glutamate + Carbamoyl phosphate (R00575, EC 6.3.5.5). Catalysed by carbamoyl-phosphate synthase large subunit: Thexy_0207; carbamoyl-phosphate synthase small subunit: Thexy_0206.
(3) Carbamoyl phosphate <=> L-Citrulline. Carbamoyl phosphate + L-Ornithine <=> Orthophosphate + L-Citrulline (R01398, EC 2.1.3.3). Catalysed by ornithine carbamoyltransferase: Thexy_0174, Thexy_0666.
(4) L-Citrulline <=> N-(L-Arginino)succinate. ATP + L-Citrulline + L-Aspartate <=> AMP + Diphosphate + N-(L-Arginino)succinate (R01954, EC 6.3.4.5). Catalysed by argininosuccinate synthase: Thexy_0208.
(5) N-(L-Arginino)succinate <=> L-Arginine. N-(L-Arginino)succinate <=> Fumarate + L-Arginine (R01086, EC 4.3.2.1). Catalysed by argininosuccinate lyase: Thexy_0209.
(6) L-Arginine <=> CO2 + Ammonia. Reaction R13308. No gene is listed for this step.

[Pantothenate biosynthesis, valine/L-aspartate => pantothenate (module M00119, partly present)]
(1) L-Valine <=> 3-Methyl-2-oxobutanoic acid. Reaction R01214 (Thexy_1537), as in step 5 of module M00019.
(2) 3-Methyl-2-oxobutanoic acid <=> 2-Dehydropantoate. 5,10-Methylenetetrahydrofolate + 3-Methyl-2-oxobutanoic acid + H2O <=> Tetrahydrofolate + 2-Dehydropantoate (R01226, EC 2.1.2.11). Catalysed by 3-methyl-2-oxobutanoate hydroxymethyltransferase: Thexy_1919.
(3) 2-Dehydropantoate <=> (R)-Pantoate. Reaction R02472. No gene is listed for this step.
(4) New starting compound: L-Aspartate <=> beta-Alanine. L-Aspartate <=> beta-Alanine + CO2 (R00489, EC 4.1.1.11). Catalysed by aspartate 1-decarboxylase: Thexy_1921.
(5) (R)-Pantoate + beta-Alanine <=> Pantothenate. ATP + (R)-Pantoate + beta-Alanine <=> AMP + Diphosphate + Pantothenate (R02473, EC 6.3.2.1). Catalysed by pantoate--beta-alanine ligase: Thexy_1920.

[Phenylalanine biosynthesis, chorismate => phenylpyruvate => phenylalanine (module M00024, partly present)]
(1) Chorismate <=> Prephenate (R01715, EC 5.4.99.5). Catalysed by chorismate mutase: Thexy_2264.
(2) Prephenate <=> Phenylpyruvate. Prephenate <=> Phenylpyruvate + H2O + CO2 (R01373, EC 4.2.1.51). Catalysed by prephenate dehydratase: Thexy_1110.
(3) Phenylpyruvate <=> L-Phenylalanine. L-Phenylalanine + 2-Oxoglutarate <=> Phenylpyruvate + L-Glutamate (R00694, EC 2.6.1.1, 2.6.1.9). Catalysed by aspartate aminotransferase: Thexy_0848, Thexy_1256; histidinol-phosphate aminotransferase: Thexy_0447.

[C10-C20 isoprenoid biosynthesis, bacteria (module M00364, partly present)]
(1) Dimethylallyl diphosphate + Isopentenyl diphosphate <=> Geranyl diphosphate. Dimethylallyl diphosphate + Isopentenyl diphosphate <=> Diphosphate + Geranyl diphosphate (R01658, EC 2.5.1.1). Catalysed by geranylgeranyl diphosphate synthase, type II: Thexy_1188.
(2) Geranyl diphosphate + Isopentenyl diphosphate <=> trans,trans-Farnesyl diphosphate. Geranyl diphosphate + Isopentenyl diphosphate <=> Diphosphate + trans,trans-Farnesyl diphosphate (R02003, EC 2.5.1.10). Catalysed by geranylgeranyl diphosphate synthase, type II: Thexy_1188.
(3) trans,trans-Farnesyl diphosphate + Isopentenyl diphosphate <=> Geranylgeranyl diphosphate. trans,trans-Farnesyl diphosphate + Isopentenyl diphosphate <=> Diphosphate + Geranylgeranyl diphosphate (R02061, EC 2.5.1.29). Catalysed by geranylgeranyl diphosphate synthase, type II: Thexy_1188.

[Further reactions]
  L-Glutamate <=> L-Glutamyl-tRNA(Glu). tRNA(Glu) + L-Glutamate + ATP <=> L-Glutamyl-tRNA(Glu) + Diphosphate + AMP (R05578, EC 6.1.1.17). Catalysed by glutamyl-tRNA synthetase: Thexy_1547.
  Glycine <=> L-Serine. 5,10-Methylenetetrahydrofolate + Glycine + H2O <=> Tetrahydrofolate + L-Serine (R00945, EC 2.1.2.1). Catalysed by glycine hydroxymethyltransferase: Thexy_0455.
  Glycine <=> Ammonia. Glycine + Tetrahydrofolate + NAD+ <=> 5,10-Methylenetetrahydrofolate + Ammonia + CO2 + NADH + H+ (R01221, EC 1.4.1.27). Catalysed by glycine cleavage system P protein (glycine dehydrogenase) subunit 1: Thexy_0918; glycine cleavage system P protein (glycine dehydrogenase) subunit 2: Thexy_0917; dihydrolipoyl dehydrogenase: Thexy_0469, Thexy_0914; glycine cleavage system T protein (aminomethyltransferase): Thexy_0920; glycine cleavage system H protein: Thexy_0892, Thexy_0919.
  1,4-Dihydroxy-2-naphthoate + all-trans-Polyprenyl diphosphate <=> Demethylmenaquinol. all-trans-Polyprenyl diphosphate + 1,4-Dihydroxy-2-naphthoate <=> Demethylmenaquinol + Diphosphate + CO2 (R10757, EC 2.5.1.74). Catalysed by 1,4-dihydroxy-2-naphthoate polyprenyltransferase: Thexy_0244.
  D-Fructose 6-phosphate <=> D-Mannose 6-phosphate. D-Mannose 6-phosphate <=> D-Fructose 6-phosphate (R00772, EC 5.3.1.8). Catalysed by mannose-6-phosphate isomerase: Thexy_0829.
  D-Mannose 6-phosphate <=> D-Mannose 1-phosphate (R01818, EC 5.4.2.8). Catalysed by phosphomannomutase / phosphoglucomutase: Thexy_1711; mannose-1-phosphate guanylyltransferase / phosphomannomutase: Thexy_0458.
  D-Mannose 1-phosphate <=> GDP-mannose. GTP + D-Mannose 1-phosphate <=> Diphosphate + GDP-mannose (R00885, EC 2.7.7.13). Catalysed by mannose-1-phosphate guanylyltransferase: Thexy_0058; mannose-1-phosphate guanylyltransferase: Thexy_1783; mannose-1-phosphate guanylyltransferase / phosphomannomutase: Thexy_0458.
  Anthraniloyl-CoA <=> 2-Methylquinolin-4-ol. Anthraniloyl-CoA + 2 Malonyl-CoA <=> 2-Methylquinolin-4-ol + 3 CO2 + 3 CoA (R12049, EC 2.3.1.-). Catalysed by acyl carrier protein: Thexy_1359.
  Indoleglycerol phosphate <=> Indole. Indoleglycerol phosphate <=> Indole + D-Glyceraldehyde 3-phosphate (R02340, EC 4.2.1.20). Catalysed by tryptophan synthase alpha chain: Thexy_1467; tryptophan synthase beta chain: Thexy_1468.
  L-Methionine <=> S-Adenosyl-L-methionine. Orthophosphate + Diphosphate + S-Adenosyl-L-methionine <=> ATP + L-Methionine + H2O (R00177, EC 2.5.1.6). Catalysed by S-adenosylmethionine synthetase: Thexy_1900.
  Citrate <=> cis-Aconitate. Citrate <=> cis-Aconitate + H2O (R01325, EC 4.2.1.3). Catalysed by aconitate hydratase: Thexy_1925.
  cis-Aconitate <=> Isocitrate. Isocitrate <=> cis-Aconitate + H2O (R01900, EC 4.2.1.3). Catalysed by aconitate hydratase: Thexy_1925.
  L-Arogenate <=> L-Phenylalanine. L-Arogenate <=> L-Phenylalanine + H2O + CO2 (R00691, EC 4.2.1.51). Catalysed by prephenate dehydratase: Thexy_1110.
  4,4'-Diaponeurosporenic acid <=> Glucosyl-4,4'-diaponeurosporenoate (R07655, EC 2.4.1.-). Catalysed by 4,4'-diaponeurosporenoate glycosyltransferase: Thexy_0474.
  trans,trans-Farnesyl diphosphate <=> di-trans,poly-cis-Undecaprenyl diphosphate. trans,trans-Farnesyl diphosphate + 8 Isopentenyl diphosphate <=> di-trans,poly-cis-Undecaprenyl diphosphate + 8 Diphosphate (R06447, EC 2.5.1.31). Catalysed by undecaprenyl diphosphate synthase: Thexy_1297, Thexy_1453.
  Acyl-carrier protein + Malonyl-CoA <=> Malonyl-[acyl-carrier protein]. Malonyl-CoA + Acyl-carrier protein <=> CoA + Malonyl-[acyl-carrier protein] (R01626, EC 2.3.1.39). Catalysed by [acyl-carrier-protein] S-malonyltransferase: Thexy_1361.
  cis-beta-D-Glucosyl-2-hydroxycinnamate <=> cis-2-Hydroxycinnamate. cis-beta-D-Glucosyl-2-hydroxycinnamate + H2O <=> cis-2-Hydroxycinnamate + D-Glucose (R04998, EC 3.2.1.21). Catalysed by beta-glucosidase: Thexy_2213.
  Malonyl-CoA <=> Dodecanoyl-[acyl-carrier protein]. Malonyl-CoA + Acetyl-CoA <=> Dodecanoyl-[acyl-carrier protein] (R11671). Catalysed by 3-oxoacyl-[acyl-carrier protein] reductase: Thexy_0057, Thexy_1360; [acyl-carrier-protein] S-malonyltransferase: Thexy_1361.
  L-Aspartate <=> Oxaloacetate. L-Aspartate + 2-Oxoglutarate <=> Oxaloacetate + L-Glutamate (R00355, EC 2.6.1.1). Catalysed by aspartate aminotransferase: Thexy_0848, Thexy_1256.
  Oxaloacetate <=> Phosphoenolpyruvate. ATP + Oxaloacetate <=> ADP + Phosphoenolpyruvate + CO2 (R00341, EC 4.1.1.49). Catalysed by phosphoenolpyruvate carboxykinase (ATP): Thexy_0847.
  Phosphoenolpyruvate + Glycerone <=> Pyruvate + Glycerone phosphate (R01012, EC 2.7.1.121). Catalysed by phosphoenolpyruvate---glycerone phosphotransferase subunit DhaK: Thexy_0486.
  Glycerone phosphate <=> sn-Glycerol 1-phosphate. sn-Glycerol 1-phosphate + NAD+ <=> Glycerone phosphate + NADH + H+ (R05679, EC 1.1.1.261). Catalysed by glycerol-1-phosphate dehydrogenase [NAD(P)+]: Thexy_0559.
